De Novo Triacylglycerol Biosynthesis TG(22:2(13Z,16Z)/20:4(8Z,11Z,14Z,17Z)/18:4(6Z,9Z,12Z,15Z)) (SMP0025187, PW026062)

Organism: Homo sapiens
Category: Metabolic

Summary
A triglyceride (TG, triacylglycerol, TAG, or triacylglyceride) is an ester derived from glycerol and three fatty acids. Triglycerides are the main constituents of body fat in humans and other animals, as well as vegetable fat. They are also present in the blood to enable the bidirectional transference of adipose fat and blood glucose from the liver, and are a major component of human skin oils. (Wikipedia) De novo biosynthesis of triglycerides is also known as the phosphatidic acid pathway, and it is mainly associated with the liver and adipose tissue. All membrane-localized enzymes are coloured dark green in the image. First, dihydroxyacetone phosphate (or glycerone phosphate) from glycolysis is used by the cytosolic enzyme glycerol-3-phosphate dehydrogenase [NAD(+)] to synthesize sn-glycerol 3-phosphate. Second, the mitochondrial outer membrane enzyme glycerol-3-phosphate acyltransferase esterifies an acyl-group to the sn-1 position of sn-glycerol 3-phosphate to form 1-acyl-sn-glycerol 3-phosphate (lysophosphatidic acid or LPA). The next three steps are localized to the endoplasmic reticulum membrane. The enzyme 1-acyl-sn-glycerol-3-phosphate acyltransferase converts LPA into phosphatidic acid (1,2-diacyl-sn-glycerol 3-phosphate) by esterifying an acyl-group to the sn-2 position of the glycerol backbone. Next, magnesium-dependent phosphatidate phosphatase catalyzes the conversion of phosphatidic acid into diacylglycerol. Last, the enzyme diacylglycerol O-acyltransferase synthesizes triacylglycerol from diacylglycerol and a fatty acyl-CoA.

Reactions
1. NADH + Dihydroxyacetone phosphate + Hydrogen Ion => NAD + Glycerol 3-phosphate; catalyst: Glycerol-3-phosphate dehydrogenase [NAD(+)], cytoplasmic (GPD1)
2. Docosadienoyl-CoA + Glycerol 3-phosphate => Coenzyme A + LPA(22:2(13Z,16Z)/0:0); catalyst: Glycerol-3-phosphate acyltransferase 1, mitochondrial (GPAM)
3. LPA(22:2(13Z,16Z)/0:0) + Eicosatetraenoyl-CoA => Coenzyme A + PA(22:2(13Z,16Z)/20:4(8Z,11Z,14Z,17Z)); catalyst: 1-acyl-sn-glycerol-3-phosphate acyltransferase alpha (AGPAT1)
4. Water + PA(22:2(13Z,16Z)/20:4(8Z,11Z,14Z,17Z)) => DG(22:2(13Z,16Z)/20:4(8Z,11Z,14Z,17Z)/0:0) + Phosphate; catalyst: Phosphatidate phosphatase LPIN1 (LPIN1)
5. DG(22:2(13Z,16Z)/20:4(8Z,11Z,14Z,17Z)/0:0) + Stearidonoyl-CoA => Coenzyme A + TG(22:2(13Z,16Z)/20:4(8Z,11Z,14Z,17Z)/18:4(6Z,9Z,12Z,15Z)); catalyst: Diacylglycerol O-acyltransferase 1 (DGAT1)

Linked pathways
Glycolysis via Dihydroxyacetone phosphate

Proteins
Glycerol-3-phosphate acyltransferase 1, mitochondrial (GPAM, Q9HCL2); Glycerol-3-phosphate dehydrogenase [NAD(+)], cytoplasmic (GPD1, P21695); 1-acyl-sn-glycerol-3-phosphate acyltransferase alpha (AGPAT1, Q99943); Diacylglycerol O-acyltransferase 1 (DGAT1, O75907); Phosphatidate phosphatase LPIN1 (LPIN1, Q14693)

Metabolites
Coenzyme A; DG(22:2(13Z,16Z)/20:4(8Z,11Z,14Z,17Z)/0:0); Dihydroxyacetone phosphate; Docosadienoyl-CoA; Eicosatetraenoyl-CoA; Glycerol 3-phosphate; Hydrogen Ion; LPA(22:2(13Z,16Z)/0:0); NAD; NADH; PA(22:2(13Z,16Z)/20:4(8Z,11Z,14Z,17Z)); Phosphate; Stearidonoyl-CoA; TG(22:2(13Z,16Z)/20:4(8Z,11Z,14Z,17Z)/18:4(6Z,9Z,12Z,15Z)); Water

References
PMID 18238778, PMID 21873652, PMID 16214399, PMID 8944226, PMID 24549054, PMID 7772607, PMID 14702039, PMID 17974005